De Novo Triacylglycerol Biosynthesis TG(18:4(6Z,9Z,12Z,15Z)/18:4(6Z,9Z,12Z,15Z)/20:2(11Z,14Z)) (SMP0076014, PW077030)

Organism: Bos taurus
Category: Metabolic

Summary
A triglyceride (TG, triacylglycerol, TAG, or triacylglyceride) is an ester derived from glycerol and three fatty acids. Triglycerides are the main constituents of body fat in humans and other animals, as well as vegetable fat. They are also present in the blood to enable the bidirectional transference of adipose fat and blood glucose from the liver, and are a major component of human skin oils (Wikipedia). De novo biosynthesis of triglycerides is also known as the phosphatidic acid pathway, and it is mainly associated with the liver and adipose tissue. All membrane-localized enzymes are coloured dark green in the image. First, dihydroxyacetone phosphate (or glycerone phosphate) from glycolysis is used by the cytosolic enzyme glycerol-3-phosphate dehydrogenase [NAD(+)] to synthesize sn-glycerol 3-phosphate. Second, the mitochondrial outer membrane enzyme glycerol-3-phosphate acyltransferase esterifies an acyl-group to the sn-1 position of sn-glycerol 3-phosphate to form 1-acyl-sn-glycerol 3-phosphate (lysophosphatidic acid or LPA). The next three steps are localized to the endoplasmic reticulum membrane. The enzyme 1-acyl-sn-glycerol-3-phosphate acyltransferase converts LPA into phosphatidic acid (1,2-diacyl-sn-glycerol 3-phosphate) by esterifying an acyl-group to the sn-2 position of the glycerol backbone. Next, magnesium-dependent phosphatidate phosphatase catalyzes the conversion of phosphatidic acid into diacylglycerol. Last, the enzyme diacylglycerol O-acyltransferase synthesizes triacylglycerol from diacylglycerol and a fatty acyl-CoA.

Proteins
Glycerol-3-phosphate dehydrogenase [NAD(+)], cytoplasmic (GPD1, Q5EA88); Dihydroxyacetone phosphate acyltransferase (GNPAT, A4IF87); Lipin 1 (LPIN1, E1BPE8); Diacylglycerol O-acyltransferase 1 (DGAT1, Q8MK44); 1-acyl-sn-glycerol-3-phosphate acyltransferase alpha (AGPAT1, Q95JH2)

Metabolites
Coenzyme A; DG(18:4(6Z,9Z,12Z,15Z)/18:4(6Z,9Z,12Z,15Z)/0:0); Dihydroxyacetone phosphate; Eicosadienoyl-CoA; Glycerol 3-phosphate; Hydrogen Ion; LPA(18:4(6Z,9Z,12Z,15Z)/0:0); NAD; NADH; PA(18:4(6Z,9Z,12Z,15Z)/18:4(6Z,9Z,12Z,15Z)); Phosphate; Stearidonoyl-CoA; TG(18:4(6Z,9Z,12Z,15Z)/18:4(6Z,9Z,12Z,15Z)/20:2(11Z,14Z)); Water

Reactions
1. NADH + Dihydroxyacetone phosphate + Hydrogen Ion => NAD + Glycerol 3-phosphate; catalyst: Glycerol-3-phosphate dehydrogenase [NAD(+)], cytoplasmic (GPD1)
2. Glycerol 3-phosphate + Stearidonoyl-CoA => Coenzyme A + LPA(18:4(6Z,9Z,12Z,15Z)/0:0); catalyst: Dihydroxyacetone phosphate acyltransferase (GNPAT)
3. Transport: LPA(18:4(6Z,9Z,12Z,15Z)/0:0) [Mitochondrial Outer Membrane] => LPA(18:4(6Z,9Z,12Z,15Z)/0:0) [Endoplasmic Reticulum Membrane]
4. LPA(18:4(6Z,9Z,12Z,15Z)/0:0) + Stearidonoyl-CoA => Coenzyme A + PA(18:4(6Z,9Z,12Z,15Z)/18:4(6Z,9Z,12Z,15Z)); catalyst: 1-acyl-sn-glycerol-3-phosphate acyltransferase alpha (AGPAT1)
5. Water + PA(18:4(6Z,9Z,12Z,15Z)/18:4(6Z,9Z,12Z,15Z)) => DG(18:4(6Z,9Z,12Z,15Z)/18:4(6Z,9Z,12Z,15Z)/0:0) + Phosphate; catalyst: Lipin 1 (LPIN1)
6. DG(18:4(6Z,9Z,12Z,15Z)/18:4(6Z,9Z,12Z,15Z)/0:0) + Eicosadienoyl-CoA => Coenzyme A + TG(18:4(6Z,9Z,12Z,15Z)/18:4(6Z,9Z,12Z,15Z)/20:2(11Z,14Z)); catalyst: Diacylglycerol O-acyltransferase 1 (DGAT1)

Linked pathways
Glycolysis via Dihydroxyacetone phosphate